BiGGr 562_55235: Lipopolysaccharide Biosynthesis / Recycling
Organism: Escherichia coli (genome 562.55235)
22 reactions and 23 genes.
The model file names no subsystems; reactions are grouped by the subsystem or pathway that their identifiers have in BiGG, VMH, KEGG or MetaCyc, so a group may be only a fragment of its pathway.

- ATP(4-) + 2,3,2',3'-tetrakis(3-hydroxytetradecanoyl)-alpha-D-glucosaminyl-1,6-beta-D-glucosamine 1-phosphate(2-) => ADP(3-) + hydron + lipid IVA(4-) in the cytosol. Tetraacyldisaccharide 4'kinase (EC 2.7.1.130), encoded by LEGNKFKD_02753.
- ATP(4-) + D-glycero-beta-D-manno-heptose 1-phosphate(2-) + hydron => ADP-D-glycero-beta-D-manno-heptose(2-) + diphosphate(3-) in the cytosol. D-glycero-D-manno-hepose 1-phosphate adenyltransferase (EC 2.7.7.70), encoded by LEGNKFKD_00698.
- ADP-D-glycero-beta-D-manno-heptose(2-) => ADP-L-glycero-beta-D-manno-heptose(2-) in the cytosol. ADP-D-glycero-D-manno-heptose epimerase (EC 5.1.3.20), encoded by LEGNKFKD_00084.
- ADP-L-glycero-beta-D-manno-heptose(2-) + (Kdo)2-lipid A(6-) (E. coli) => ADP(3-) + hydron + heptosyl-(KDO)2-lipid A(6-) in the cytosol. heptosyltransferase I (LPS core synthesis) (EC 2.4), encoded by LEGNKFKD_00082.
- CMP-3-deoxy-beta-D-manno-octulosonate(2-) + lipid IVA(4-) => cytidine 5'-monophosphate(2-) + hydron + (KDO)-lipid IVA(5-) in the cytosol. 3-deoxy-D-manno-octulosonic acid transferase (EC 2.4.99.12), encoded by LEGNKFKD_00072.
- CMP-3-deoxy-beta-D-manno-octulosonate(2-) + (KDO)-lipid IVA(5-) => cytidine 5'-monophosphate(2-) + hydron + (KDO)2-lipid IVA(6-) in the cytosol. 3-deoxy-D-manno-octulosonic acid transferase (EC 2.4.99.13), encoded by LEGNKFKD_00072.
- sedoheptulose 7-phosphate(2-) => D-glycero-D-manno-heptose 7-phosphate(2-) in the cytosol. sedoheptulose 7-phosphate isomerase (EC 5.3.1.28), encoded by LEGNKFKD_03515.
- ATP(4-) + D-glycero-D-manno-heptose 7-phosphate(2-) => ADP(3-) + D-glycero-beta-D-manno-heptose 1,7-bisphosphate(4-) + hydron in the cytosol. D-glycero-D-manno-heptose 7-phosphate kinase, encoded by LEGNKFKD_00698.
- D-glycero-beta-D-manno-heptose 1,7-bisphosphate(4-) + H2O => D-glycero-beta-D-manno-heptose 1-phosphate(2-) + phosphate in the cytosol. D-glycero-D-manno-heptose 1,7-bisphosphate phosphatase, encoded by LEGNKFKD_03539.
- aldehydo-D-arabinose 5-phosphate(2-) + H2O + phosphonatoenolpyruvate => 3-deoxy-alpha-D-manno-2-octulosonate-8-phosphate(3-) + phosphate in the cytosol. 3-deoxy -D-manno-octulosonic -acid 8-phosphate synthase (EC 2.5.1.55), encoded by LEGNKFKD_02474.
- H2O + 3-deoxy-alpha-D-manno-2-octulosonate-8-phosphate(3-) => 3-deoxy-alpha-D-manno-oct-2-ulosonate + phosphate in the cytosol. 3-deoxy-manno-octulosonate-8-phosphatase (EC 3.1.3.45), encoded by LEGNKFKD_00551.
- CTP(4-) + 3-deoxy-alpha-D-manno-oct-2-ulosonate => CMP-3-deoxy-beta-D-manno-octulosonate(2-) + diphosphate(3-) in the cytosol. 3-deoxy-manno-octulosonate cytidylyltransferase (EC 2.7.7.38), encoded by LEGNKFKD_02750.
- H2O + UDP-3-O-[(3R)-3-hydroxytetradecanoyl]-N-acetylglucosamine(2-) => acetate + UDP-3-O-[(3R)-3-hydroxytetradecanoyl]-alpha-D-glucosamine(1-) in the cytosol. UDP-3-O-acetylglucosamine deacetylase (EC 3.5.1.108), encoded by LEGNKFKD_03643.
- ATP(4-) [cytosol] + H2O [cytosol] + (Kdo)2-lipid A(6-) (E. coli) [cytosol] => ADP(3-) [cytosol] + hydron [cytosol] + (Kdo)2-lipid A(6-) (E. coli) [periplasm] + phosphate [cytosol]. lipid A transport via ABC system (periplasm), encoded by LEGNKFKD_02754.
- ATP(4-) [cytosol] + H2O [cytosol] + (Kdo)2-lipid A(6-) (E. coli) [periplasm] => ADP(3-) [cytosol] + hydron [cytosol] + (Kdo)2-lipid A(6-) (E. coli) [extracellular space] + phosphate [cytosol]. lipid A transport via ABC system (periplasm to extracellular), encoded by LEGNKFKD_03845 and LEGNKFKD_03846 and LEGNKFKD_00550 and LEGNKFKD_00548 and LEGNKFKD_00549 and LEGNKFKD_03682 and LEGNKFKD_03103.
- alpha-D-FucNAc4-(1->4)-beta-D-ManNAcA-(1->4)-D-GlcNAc-undecaprenyl diphosphate(3-) [cytosol] => alpha-D-FucNAc4-(1->4)-beta-D-ManNAcA-(1->4)-D-GlcNAc-undecaprenyl diphosphate(3-) [periplasm]. enterobacterial common antigen transferase (flippase, cytoplasm to periplasm), encoded by LEGNKFKD_04332.
- NAD(1-) + UDP-alpha-D-glucuronate(3-) => CO2 + NADH(2-) + UDP-beta-L-threo-pentopyranos-4-ulose(2-) in the cytosol. UDP-glucuronate C-4'' decarboxylase (EC 1.1.1.305), encoded by LEGNKFKD_01431.
- L-glutamate(1-) + UDP-beta-L-threo-pentopyranos-4-ulose(2-) <=> 2-oxoglutarate(2-) + UDP-4-amino-4-deoxy-beta-L-arabinopyranose(1-) in the cytosol. UDP-4''-ketopentose:UDP-4-amino-4-deoxy-L-arabinose aminotransferase (EC 2.6.1.87), encoded by LEGNKFKD_01433.
- (6R)-10-formyltetrahydrofolate(2-) + UDP-4-amino-4-deoxy-beta-L-arabinopyranose(1-) => hydron + (6S)-5,6,7,8-tetrahydrofolate(2-) + UDP-4-deoxy-4-formamido-beta-L-arabinopyranose(2-) in the cytosol. UDP-L-Ara4N formyltransferase (EC 2.1.2.13), encoded by LEGNKFKD_01431.
- ditrans,polycis-undecaprenyl phosphate(2-) [periplasm] => ditrans,polycis-undecaprenyl phosphate(2-) [cytosol]. undecaprenyl phosphate transport (cytoplasm to periplasm), no gene assigned.
- ATP(4-) [cytosol] + H2O [cytosol] + (KDO)2-lipid IVA(6-) [periplasm] => ADP(3-) [cytosol] + hydron [cytosol] + (KDO)2-lipid IVA(6-) [extracellular space] + phosphate [cytosol]. KDO(2)-lipid IV A transport via ABC system (periplasm to extracellular), encoded by LEGNKFKD_03845 and LEGNKFKD_03846 and LEGNKFKD_00550 and LEGNKFKD_00548 and LEGNKFKD_00549 and LEGNKFKD_03682 and LEGNKFKD_03103.
- 3-hydroxybenzoyl-CoA(4-) + H2O => 3-hydroxybenzoic acid + coenzyme A(4-) in the cytosol. 3-hydroxybenzoyl-CoA thioesterase, encoded by LEGNKFKD_03147.